A KEGG organism pathway
Organism: Qipengyuania soli (Prokaryotes > Bacteria > Alphaproteobacteria > Qipengyuania)
The steps and any description are KEGG's general ones. This genome's genes are matched to them by orthology.

Reaction sequence 1
(1) D-Fructose 6-phosphate => D-Glucosamine 6-phosphate. L-Glutamine + D-Fructose 6-phosphate <=> L-Glutamate + D-Glucosamine 6-phosphate (R00768, EC 2.6.1.16). Catalysed by glutamine---fructose-6-phosphate transaminase (isomerizing): glmS (IRL76_02865).
(2) D-Glucosamine 6-phosphate => alpha-D-Glucosamine 1-phosphate. alpha-D-Glucosamine 1-phosphate <=> D-Glucosamine 6-phosphate (R02060, EC 5.4.2.10). Catalysed by phosphoglucosamine mutase: IRL76_10370.
(3) alpha-D-Glucosamine 1-phosphate => N-Acetyl-alpha-D-glucosamine 1-phosphate. Acetyl-CoA + alpha-D-Glucosamine 1-phosphate <=> CoA + N-Acetyl-alpha-D-glucosamine 1-phosphate (R05332, EC 2.3.1.157). Catalysed by bifunctional UDP-N-acetylglucosamine pyrophosphorylase / glucosamine-1-phosphate N-acetyltransferase: glmU (IRL76_08605).
(4) N-Acetyl-alpha-D-glucosamine 1-phosphate => UDP-N-acetyl-alpha-D-glucosamine. UTP + N-Acetyl-alpha-D-glucosamine 1-phosphate <=> Diphosphate + UDP-N-acetyl-alpha-D-glucosamine (R00416, EC 2.7.7.23). Catalysed by bifunctional UDP-N-acetylglucosamine pyrophosphorylase / glucosamine-1-phosphate N-acetyltransferase: glmU.
(5) UDP-N-acetyl-alpha-D-glucosamine => UDP-N-acetyl-3-(1-carboxyvinyl)-D-glucosamine. Phosphoenolpyruvate + UDP-N-acetyl-alpha-D-glucosamine <=> UDP-N-acetyl-3-(1-carboxyvinyl)-D-glucosamine + Orthophosphate (R00660, EC 2.5.1.7). Catalysed by UDP-N-acetylglucosamine 1-carboxyvinyltransferase: murA (IRL76_13490).
(6) UDP-N-acetyl-3-(1-carboxyvinyl)-D-glucosamine => UDP-N-acetylmuramate. UDP-N-acetylmuramate + NAD+ <=> UDP-N-acetyl-3-(1-carboxyvinyl)-D-glucosamine + NADH + H+ (R03191, EC 1.3.1.98). Catalysed by UDP-N-acetylmuramate dehydrogenase: murB (IRL76_02135). Alternatively: UDP-N-acetylmuramate + NADP+ <=> UDP-N-acetyl-3-(1-carboxyvinyl)-D-glucosamine + NADPH + H+ (R03192, EC 1.3.1.98). Catalysed by UDP-N-acetylmuramate dehydrogenase: murB.

Reaction sequence 2
(1) D-Fructose 6-phosphate <=> D-Mannose 6-phosphate. D-Mannose 6-phosphate <=> D-Fructose 6-phosphate (R00772, EC 5.3.1.8). Catalysed by mannose-6-phosphate isomerase: IRL76_07205; mannose-1-phosphate guanylyltransferase / mannose-6-phosphate isomerase: IRL76_07200.
(2) D-Mannose 6-phosphate <=> D-Mannose 1-phosphate (R01818, EC 5.4.2.8). Catalysed by phosphomannomutase: IRL76_12250.
(3) D-Mannose 1-phosphate => GDP-mannose. GTP + D-Mannose 1-phosphate <=> Diphosphate + GDP-mannose (R00885, EC 2.7.7.13). Catalysed by mannose-1-phosphate guanylyltransferase / mannose-6-phosphate isomerase: IRL76_07200.

Reaction sequence 3
(1) alpha-D-Galactose => alpha-D-Galactose 1-phosphate. ATP + alpha-D-Galactose <=> ADP + alpha-D-Galactose 1-phosphate (R01092, EC 2.7.1.6). Catalysed by galactokinase: galK (IRL76_00825).
(2) alpha-D-Galactose 1-phosphate => UDP-alpha-D-galactose. UDP-glucose + alpha-D-Galactose 1-phosphate <=> D-Glucose 1-phosphate + UDP-alpha-D-galactose (R00955, EC 2.7.7.12). Catalysed by UDPglucose--hexose-1-phosphate uridylyltransferase: IRL76_00820.

Reaction sequence 4
(1) GDP-mannose => GDP-4-dehydro-6-deoxy-D-mannose. GDP-mannose <=> GDP-4-dehydro-6-deoxy-D-mannose + H2O (R00888, EC 4.2.1.47). Catalysed by GDPmannose 4,6-dehydratase: gmd (IRL76_07230).
(2) GDP-4-dehydro-6-deoxy-D-mannose => GDP-L-fucose. GDP-L-fucose + NADP+ <=> GDP-4-dehydro-6-deoxy-D-mannose + NADPH + H+ (R05692, EC 1.1.1.271). Catalysed by GDP-L-fucose synthase: IRL76_07235.

Reaction sequence 5
(1) UDP-glucose => UDP-glucuronate. UDP-glucose + H2O + 2 NAD+ <=> UDP-glucuronate + 2 NADH + 2 H+ (R00286, EC 1.1.1.22). Catalysed by UDPglucose 6-dehydrogenase: IRL76_07415.
(2) UDP-glucuronate <=> UDP-D-galacturonate (R01385, EC 5.1.3.6). Catalysed by UDP-glucuronate 4-epimerase: IRL76_07410.

Reaction sequence 6
(1) UDP-N-acetyl-alpha-D-glucosamine <=> UDP-N-acetyl-D-mannosamine (R00420, EC 5.1.3.14). Catalysed by UDP-N-acetylglucosamine 2-epimerase (non-hydrolysing): wecB (IRL76_12540).
(2) UDP-N-acetyl-D-mannosamine => UDP-N-acetyl-D-mannosaminouronate. UDP-N-acetyl-D-mannosamine + 2 NAD+ + H2O <=> UDP-N-acetyl-D-mannosaminouronate + 2 NADH + 2 H+ (R03317, EC 1.1.1.336). Catalysed by UDP-N-acetyl-D-mannosaminuronic acid dehydrogenase: wecC (IRL76_12535).

Reaction sequence 7 (genes listed for only part of it)
(1) alpha-D-Glucose => alpha-D-Glucose 6-phosphate. ATP + alpha-D-Glucose <=> ADP + alpha-D-Glucose 6-phosphate (R01786, EC 2.7.1.2). Catalysed by glucokinase: glk (IRL76_01315).
(2) alpha-D-Glucose 6-phosphate => D-Glucose 1-phosphate. Reaction R00959. No gene is listed for this step.
(3) D-Glucose 1-phosphate => UDP-glucose. UTP + D-Glucose 1-phosphate <=> Diphosphate + UDP-glucose (R00289, EC 2.7.7.9). Catalysed by UTP--glucose-1-phosphate uridylyltransferase: galU (IRL76_13485).

Reaction sequence 8 (genes listed for only part of it)
(1) 1,6-Anhydro-N-acetyl-beta-muramate => N-Acetylmuramic acid 6-phosphate. Reaction R12755. No gene is listed for this step.
(2) N-Acetylmuramic acid 6-phosphate => N-Acetylmuramate. Reaction R11785. No gene is listed for this step.
(3) N-Acetylmuramate => N-Acetylmuramic acid alpha-1-phosphate. N-Acetylmuramate + ATP <=> N-Acetylmuramic acid alpha-1-phosphate + ADP (R11024, EC 2.7.1.221). Catalysed by N-acetylmuramate 1-kinase: IRL76_04420.
(4) N-Acetylmuramic acid alpha-1-phosphate => UDP-N-acetylmuramate. N-Acetylmuramic acid alpha-1-phosphate + UTP <=> UDP-N-acetylmuramate + Diphosphate (R11025, EC 2.7.7.99). Catalysed by N-acetyl-alpha-D-muramate 1-phosphate uridylyltransferase: IRL76_04425.

Further reactions
- UDP-glucose <=> UDP-alpha-D-galactose (R00291, EC 5.1.3.2). Catalysed by UDP-glucose 4-epimerase: galE (IRL76_10810).
- alpha-D-Glucose 6-phosphate <=> D-Fructose 6-phosphate (R13199, EC 5.3.1.9). Catalysed by glucose-6-phosphate isomerase: pgi (IRL76_08005).
- N-Acetyl-D-glucosamine => N-Acetyl-alpha-D-glucosamine 1-phosphate. N-Acetyl-D-glucosamine + ATP <=> N-Acetyl-alpha-D-glucosamine 1-phosphate + ADP (R08968, EC 2.7.1.162, 2.7.1.-). Catalysed by N-acetylmuramate 1-kinase: IRL76_04420.
- D-Fructose => D-Fructose 6-phosphate. ATP + D-Fructose <=> ADP + D-Fructose 6-phosphate (R00760, EC 2.7.1.4). Catalysed by fructokinase: IRL76_02455.

This pathway is Biosynthesis of nucleotide sugars - Qipengyuania soli.
KEGG pathway qso01250
Class: Pathway map

Modules complete in this genome
- UDP-Gal biosynthesis, Gal => UDP-Gal (M00554)
- UDP-GlcNAc biosynthesis, prokaryotes, Fru-6P => UDP-GlcNAc (M00909)
- UDP-MurNAc biosynthesis, Fru-6P => UDP-MurNAc (M00995)
- GDP-L-Fuc biosynthesis, GDP-Man => GDP-L-Fuc (M01016)
- UDP-GlcA/GalA biosynthesis, UDP-Glc => UDP-GlcA => UDP-GalA (M00999)
- UDP-ManNAcA biosynthesis, UDP-GlcNAc => UDP-ManNAcA (M01014)
- GDP-Man biosynthesis, Fru-6P => GDP-Man (M01000)
